RNA polymerase - Pantoea ananatis LMG 5342
KEGG pathway plf03020
Organism: Pantoea ananatis LMG 5342 (Prokaryotes > Bacteria > Enterobacteria > Pantoea)
Projected from a reference pathway through KEGG orthologs, so not all of it need apply to this organism.
Class: Genetic Information Processing > Transcription

Genes:
- rpoA (PANA5342_0446): DNA-directed RNA polymerase subunit alpha [K03040; EC 2.7.7.6]
- rpoB (PANA5342_4210): DNA-directed RNA polymerase, beta subunit [K03043; EC 2.7.7.6]
- rpoC (PANA5342_4209): DNA-directed RNA polymerase beta' subunit [K03046; EC 2.7.7.6]
- rpoZ (PANA5342_0113): DNA-directed RNA polymerase subunit omega [K03060; EC 2.7.7.6]
